model_updatedBiggDatabase (BioSystemsUM/bit-analysis): Exchange and demand reactions
Organism: an organism or community that the file does not name
133 reactions.

Boundary reactions, extracellular space, closed by default: arg L e L-Arginine; gam e D-Glucosamine; hxan e Hypoxanthine; met L e L-Methionine; cys L e L-Cysteine; man e D-Mannose; ala L e L-Alanine; ptrc e Putrescine; uri e Uridine; etha e Ethanolamine; gly e Glycine; spmd e Spermidine; ade e Adenine; nac e Nicotinate; adn e Adenosine; ins e Inosine; acnam e N-Acetylneuraminate; gal e D-Galactose; glyc e Glycerol; thm e Thiamin; ncam e Nicotinamide; pydxn e Pyridoxine; orot_e_Orotate C5H3N2O4.

Boundary reactions, extracellular space, both ways: mg2 e Magnesium; pi e Phosphate; cobalt2 e Co2+; phe L e L-Phenylalanine; nh3 e Ammonia; sel e Selenate; zn2 e Zinc; nh4 e Ammonium; ca2 e Calcium; glc D e D-Glucose; so4 e Sulfate; na1 e Sodium; k e Potassium; slnt e Selenite; 4abz e 4-Aminobenzoate; pime e Pimelate.

Boundary reactions, extracellular space, leaves the system: ibtol e Isobutanol; 2ameph e 2-Aminoethylphosphonate; hqn e Hydroquinone; ad e Acetamide; lac L e L-Lactate; csn e Cytosine; h2 e Hydrogen; leu L e L-Leucine; glcn e D-Gluconate; 23dappa e 2,3-diaminopropionate; pyr e Pyruvate; dad 2 e Deoxyadenosine; ura e Uracil; 2ddglcn e 2-Dehydro-3-deoxy-D-gluconate; dachi e Diacetylchitobiose; d23hb e 2,3-dihydroxybenzoate; fum e Fumarate; acetone e Acetone; asp L e L-Aspartate; mevR e (R)-mevalonate; xyl D e D-Xylose; man6pglyc e 2(alpha-D-Mannosyl-6-phosphate)-D-glycerate; acald e Acetaldehyde; gsn e Guanosine; arab L e L-Arabinose; duri e Deoxyuridine; uaccg e UDP-N-acetyl-3-O-(1-carboxyvinyl)-D-glucosamine; cit e Citrate; tyr L e L-Tyrosine; galt e Galactitol; mnl e D-Mannitol; so3 e Sulfite; pro L e L-Proline; mal L e L-Malate; fuc e L-fuculose; no3 e Nitrate; succ e Succinate; akg e 2-Oxoglutarate; asn L e L-Asparagine; ham e Hydroxylamine; escul e Esculin; tgt e Tagatose; gln L e L-Glutamine; a5pn e 5-aminopentanoate; btn e Biotin; sbt D e D-Sorbitol; dtbt e Dethiobiotin; tagur e D-Tagaturonate; fru e D-Fructose; cytd e Cytidine; val L e L-Valine; tmam e Trimethylamine; acac e Acetoacetate; ile L e L-Isoleucine; glu L e L-Glutamate; his L e L-Histidine; gua e Guanine; acgam e N-Acetyl-D-glucosamine; ser D e D-Serine; no2 e Nitrite; chor e Chorismate; xan e Xanthine; ac e Acetate; cellb e Cellobiose; dcyt e Deoxycytidine; orn e Ornithine; abg4 e 4-aminobenzoate-glutamate; inost e Myo-Inositol; m4po e 4-methylphenol; thr L e L-Threonine; lys L e L-Lysine; hco3 e Bicarbonate; aa e Acrylamide; tre e Trehalose; rib D e D-Ribose; escut e Esculetin; ala D e D-Alanine; ser L e L-Serine; acgal e N-Acetyl-D-galactosamine; etoh e Ethanol; met D e D-Methionine; pnto R e (R)-Pantothenate; trp L e L-Tryptophan; for e Formate; ni2 e Nickel; ppat e Phosphonate; ival e Isovalerate; isocap e Isocaproate; dhptd e 4,5-dihydroxy-2,3-pentanedione.

Boundary reactions, cytosol, both ways: ahcys c S-Adenosyl-L-homocysteine.

Boundary reactions, cytosol, leaves the system: hmfurn c 4-hydroxy-5-methyl-3(2H)-furanone; amob c S-Adenosyl-4-methylthio-2-oxobutanoate.

Boundary reactions, extracellular space, enters the system: a_D_glucose_e_A DASH D DASH glucose c; b_D_glucose_e_B DASH D DASH glucose c.